One subsystem of iMK_draft04 (jdtibochab/sensitivityAnalysis), a genome-scale metabolic model of an organism or community that the file does not name: 1056 reactions and 4 genes (part 5 of 12).
The model file names no subsystems; reactions are grouped by the subsystem or pathway that their identifiers have in BiGG, VMH, KEGG or MetaCyc, so a group may be only a fragment of its pathway.

354. Phospholipid: diacylglycerol acyltransferase (16:1(9Z)/16:0/18:2(9Z,12Z))
   1,2-Diacyl-sn-glycerol(16:1(9Z)/16:0) + Phosphatidylcholine(16:0/18:2(9Z,12Z)) -> 1-16:0-2-lysophosphatidylcholine + Triacylglycerol (16:1(9Z)/16:0/18:2(9Z,12Z))  (cytosol)
   Genes: CylT024712-RA or CylT028751-RA
   Note: Reaction included by getModelFromHomology

355. Phospholipid: diacylglycerol acyltransferase (16:1(9Z)/16:0/18:2(9Z,12Z))
   1,2-Diacyl-sn-glycerol(16:1(9Z)/16:0) + Phosphatidylcholine(16:1(9Z)/18:2(9Z,12Z)) -> 1-16:1(9Z)-2-lysophosphatidylcholine + Triacylglycerol (16:1(9Z)/16:0/18:2(9Z,12Z))  (cytosol)
   Genes: CylT024712-RA or CylT028751-RA
   Note: Reaction included by getModelFromHomology

356. Phospholipid: diacylglycerol acyltransferase (16:1(9Z)/16:0/18:2(9Z,12Z))
   1,2-Diacyl-sn-glycerol(16:1(9Z)/16:0) + Phosphatidylcholine(18:0/18:2(9Z,12Z)) -> 1-18:0-2-lysophosphatidylcholine + Triacylglycerol (16:1(9Z)/16:0/18:2(9Z,12Z))  (cytosol)
   Genes: CylT024712-RA or CylT028751-RA
   Note: Reaction included by getModelFromHomology

357. Phospholipid: diacylglycerol acyltransferase (16:1(9Z)/16:0/18:2(9Z,12Z))
   1,2-Diacyl-sn-glycerol(16:1(9Z)/16:0) + Phosphatidylcholine(18:2(9Z,12Z)/18:2(9Z,12Z)) -> 1-18:2(9Z,12Z)-2-lysophosphatidylcholine + Triacylglycerol (16:1(9Z)/16:0/18:2(9Z,12Z))  (cytosol)
   Genes: CylT024712-RA or CylT028751-RA
   Note: Reaction included by getModelFromHomology

358. Phospholipid: diacylglycerol acyltransferase (16:1(9Z)/16:0/18:2(9Z,12Z))
   1,2-Diacyl-sn-glycerol(16:1(9Z)/16:0) + Phosphatidylcholine(18:1(9Z)/18:2(9Z,12Z)) -> 1-18:1(9Z)-2-lysophosphatidylcholine + Triacylglycerol (16:1(9Z)/16:0/18:2(9Z,12Z))  (cytosol)
   Genes: CylT024712-RA or CylT028751-RA
   Note: Reaction included by getModelFromHomology

359. Phospholipid: diacylglycerol acyltransferase (16:1(9Z)/16:0/18:2(9Z,12Z))
   1,2-Diacyl-sn-glycerol(16:1(9Z)/16:0) + Phosphatidylcholine(20:5(5Z,8Z,11Z,14Z,17Z)/18:2(9Z,12Z)) -> 1-20:5(5Z,8Z,11Z,14Z,17Z)-2-lysophosphatidylcholine + Triacylglycerol (16:1(9Z)/16:0/18:2(9Z,12Z))  (cytosol)
   Genes: CylT024712-RA or CylT028751-RA
   Note: Reaction included by getModelFromHomology

360. Phospholipid: diacylglycerol acyltransferase (16:1(9Z)/16:0/18:2(9Z,12Z))
   1,2-Diacyl-sn-glycerol(16:1(9Z)/16:0) + Phosphatidylcholine(22:6(4Z,7Z,10Z,13Z,16Z,19Z)/18:2(9Z,12Z)) -> 1-22:6(4Z,7Z,10Z,13Z,16Z,19Z)-2-lysophosphatidylcholine + Triacylglycerol (16:1(9Z)/16:0/18:2(9Z,12Z))  (cytosol)
   Genes: CylT024712-RA or CylT028751-RA
   Note: Reaction included by getModelFromHomology

361. Phospholipid: diacylglycerol acyltransferase (16:1(9Z)/16:0/18:2(9Z,12Z))
   1,2-Diacyl-sn-glycerol(16:1(9Z)/16:0) + Phosphatidylethanolamine(14:0/18:2(9Z,12Z)) -> 1-Acyl-sn-glycero-3-phosphoethanolamine (n-C14:0) + Triacylglycerol (16:1(9Z)/16:0/18:2(9Z,12Z))  (cytosol)
   Genes: CylT024712-RA or CylT028751-RA
   Note: Reaction included by getModelFromHomology

362. Phospholipid: diacylglycerol acyltransferase (16:1(9Z)/16:0/18:2(9Z,12Z))
   1,2-Diacyl-sn-glycerol(16:1(9Z)/16:0) + Phosphatidylethanolamine(16:0/18:2(9Z,12Z)) -> 1-Acyl-sn-glycero-3-phosphoethanolamine (n-C16:0) + Triacylglycerol (16:1(9Z)/16:0/18:2(9Z,12Z))  (cytosol)
   Genes: CylT024712-RA or CylT028751-RA
   Note: Reaction included by getModelFromHomology

363. Phospholipid: diacylglycerol acyltransferase (16:1(9Z)/16:0/18:2(9Z,12Z))
   1,2-Diacyl-sn-glycerol(16:1(9Z)/16:0) + Phosphatidylethanolamine(16:1(9Z)/18:2(9Z,12Z)) -> 1-Acyl-sn-glycero-3-phosphoethanolamine (n-C16:1) + Triacylglycerol (16:1(9Z)/16:0/18:2(9Z,12Z))  (cytosol)
   Genes: CylT024712-RA or CylT028751-RA
   Note: Reaction included by getModelFromHomology

364. Phospholipid: diacylglycerol acyltransferase (16:1(9Z)/16:0/18:2(9Z,12Z))
   1,2-Diacyl-sn-glycerol(16:1(9Z)/16:0) + Phosphatidylethanolamine(18:0/18:2(9Z,12Z)) -> 1-Acyl-sn-glycero-3-phosphoethanolamine (n-C18:0) + Triacylglycerol (16:1(9Z)/16:0/18:2(9Z,12Z))  (cytosol)
   Genes: CylT024712-RA or CylT028751-RA
   Note: Reaction included by getModelFromHomology

365. Phospholipid: diacylglycerol acyltransferase (16:1(9Z)/16:0/18:2(9Z,12Z))
   1,2-Diacyl-sn-glycerol(16:1(9Z)/16:0) + Phosphatidylethanolamine(18:2(9Z,12Z)/18:2(9Z,12Z)) -> 1-18:2(9Z,12Z)-2-lysophosphatidylethanolamine + Triacylglycerol (16:1(9Z)/16:0/18:2(9Z,12Z))  (cytosol)
   Genes: CylT024712-RA or CylT028751-RA
   Note: Reaction included by getModelFromHomology

366. Phospholipid: diacylglycerol acyltransferase (16:1(9Z)/16:0/18:2(9Z,12Z))
   1,2-Diacyl-sn-glycerol(16:1(9Z)/16:0) + Phosphatidylethanolamine(18:1(9Z)/18:2(9Z,12Z)) -> 1-Acyl-sn-glycero-3-phosphoethanolamine (n-C18:1) + Triacylglycerol (16:1(9Z)/16:0/18:2(9Z,12Z))  (cytosol)
   Genes: CylT024712-RA or CylT028751-RA
   Note: Reaction included by getModelFromHomology

367. Phospholipid: diacylglycerol acyltransferase (16:1(9Z)/16:0/18:2(9Z,12Z))
   1,2-Diacyl-sn-glycerol(16:1(9Z)/16:0) + Phosphatidylethanolamine(20:5(5Z,8Z,11Z,14Z,17Z)/18:2(9Z,12Z)) -> 1-20:5(5Z,8Z,11Z,14Z,17Z)-2-lysophosphatidylethanolamine + Triacylglycerol (16:1(9Z)/16:0/18:2(9Z,12Z))  (cytosol)
   Genes: CylT024712-RA or CylT028751-RA
   Note: Reaction included by getModelFromHomology

368. Phospholipid: diacylglycerol acyltransferase (16:1(9Z)/16:0/18:2(9Z,12Z))
   1,2-Diacyl-sn-glycerol(16:1(9Z)/16:0) + Phosphatidylethanolamine(22:6(4Z,7Z,10Z,13Z,16Z,19Z)/18:2(9Z,12Z)) -> 1-22:6(4Z,7Z,10Z,13Z,16Z,19Z)-2-lysophosphatidylethanolamine + Triacylglycerol (16:1(9Z)/16:0/18:2(9Z,12Z))  (cytosol)
   Genes: CylT024712-RA or CylT028751-RA
   Note: Reaction included by getModelFromHomology

369. Phospholipid: diacylglycerol acyltransferase (14:0/20:5(5Z,8Z,11Z,14Z,17Z)/20:4(5Z,8Z,11Z,14Z))
   1,2-Diacyl-sn-glycerol(14:0/20:5(5Z,8Z,11Z,14Z,17Z)) + Phosphatidylcholine(14:0/20:4(5Z,8Z,11Z,14Z)) -> 1-14:0-2-lysophosphatidylcholine + Triacylglycerol (14:0/20:5(5Z,8Z,11Z,14Z,17Z)/20:4(5Z,8Z,11Z,14Z))  (cytosol)
   Genes: CylT024712-RA or CylT028751-RA
   Note: Reaction included by getModelFromHomology

370. Phospholipid: diacylglycerol acyltransferase (14:0/20:5(5Z,8Z,11Z,14Z,17Z)/20:4(5Z,8Z,11Z,14Z))
   1,2-Diacyl-sn-glycerol(14:0/20:5(5Z,8Z,11Z,14Z,17Z)) + Phosphatidylcholine(16:0/20:4(5Z,8Z,11Z,14Z)) -> 1-16:0-2-lysophosphatidylcholine + Triacylglycerol (14:0/20:5(5Z,8Z,11Z,14Z,17Z)/20:4(5Z,8Z,11Z,14Z))  (cytosol)
   Genes: CylT024712-RA or CylT028751-RA
   Note: Reaction included by getModelFromHomology

371. Phospholipid: diacylglycerol acyltransferase (14:0/20:5(5Z,8Z,11Z,14Z,17Z)/20:4(5Z,8Z,11Z,14Z))
   1,2-Diacyl-sn-glycerol(14:0/20:5(5Z,8Z,11Z,14Z,17Z)) + Phosphatidylcholine(16:1(9Z)/20:4(5Z,8Z,11Z,14Z)) -> 1-16:1(9Z)-2-lysophosphatidylcholine + Triacylglycerol (14:0/20:5(5Z,8Z,11Z,14Z,17Z)/20:4(5Z,8Z,11Z,14Z))  (cytosol)
   Genes: CylT024712-RA or CylT028751-RA
   Note: Reaction included by getModelFromHomology

372. Phospholipid: diacylglycerol acyltransferase (14:0/20:5(5Z,8Z,11Z,14Z,17Z)/20:4(5Z,8Z,11Z,14Z))
   1,2-Diacyl-sn-glycerol(14:0/20:5(5Z,8Z,11Z,14Z,17Z)) + Phosphatidylcholine(18:0/20:4(5Z,8Z,11Z,14Z)) -> 1-18:0-2-lysophosphatidylcholine + Triacylglycerol (14:0/20:5(5Z,8Z,11Z,14Z,17Z)/20:4(5Z,8Z,11Z,14Z))  (cytosol)
   Genes: CylT024712-RA or CylT028751-RA
   Note: Reaction included by getModelFromHomology

373. Phospholipid: diacylglycerol acyltransferase (14:0/20:5(5Z,8Z,11Z,14Z,17Z)/20:4(5Z,8Z,11Z,14Z))
   1,2-Diacyl-sn-glycerol(14:0/20:5(5Z,8Z,11Z,14Z,17Z)) + Phosphatidylcholine(18:2(9Z,12Z)/20:4(5Z,8Z,11Z,14Z)) -> 1-18:2(9Z,12Z)-2-lysophosphatidylcholine + Triacylglycerol (14:0/20:5(5Z,8Z,11Z,14Z,17Z)/20:4(5Z,8Z,11Z,14Z))  (cytosol)
   Genes: CylT024712-RA or CylT028751-RA
   Note: Reaction included by getModelFromHomology

374. Phospholipid: diacylglycerol acyltransferase (14:0/20:5(5Z,8Z,11Z,14Z,17Z)/20:4(5Z,8Z,11Z,14Z))
   1,2-Diacyl-sn-glycerol(14:0/20:5(5Z,8Z,11Z,14Z,17Z)) + Phosphatidylcholine(18:1(9Z)/20:4(5Z,8Z,11Z,14Z)) -> 1-18:1(9Z)-2-lysophosphatidylcholine + Triacylglycerol (14:0/20:5(5Z,8Z,11Z,14Z,17Z)/20:4(5Z,8Z,11Z,14Z))  (cytosol)
   Genes: CylT024712-RA or CylT028751-RA
   Note: Reaction included by getModelFromHomology

375. Phospholipid: diacylglycerol acyltransferase (14:0/20:5(5Z,8Z,11Z,14Z,17Z)/20:4(5Z,8Z,11Z,14Z))
   1,2-Diacyl-sn-glycerol(14:0/20:5(5Z,8Z,11Z,14Z,17Z)) + Phosphatidylcholine(20:5(5Z,8Z,11Z,14Z,17Z)/20:4(5Z,8Z,11Z,14Z)) -> 1-20:5(5Z,8Z,11Z,14Z,17Z)-2-lysophosphatidylcholine + Triacylglycerol (14:0/20:5(5Z,8Z,11Z,14Z,17Z)/20:4(5Z,8Z,11Z,14Z))  (cytosol)
   Genes: CylT024712-RA or CylT028751-RA
   Note: Reaction included by getModelFromHomology

376. Phospholipid: diacylglycerol acyltransferase (14:0/20:5(5Z,8Z,11Z,14Z,17Z)/20:4(5Z,8Z,11Z,14Z))
   1,2-Diacyl-sn-glycerol(14:0/20:5(5Z,8Z,11Z,14Z,17Z)) + Phosphatidylcholine(22:6(4Z,7Z,10Z,13Z,16Z,19Z)/20:4(5Z,8Z,11Z,14Z)) -> 1-22:6(4Z,7Z,10Z,13Z,16Z,19Z)-2-lysophosphatidylcholine + Triacylglycerol (14:0/20:5(5Z,8Z,11Z,14Z,17Z)/20:4(5Z,8Z,11Z,14Z))  (cytosol)
   Genes: CylT024712-RA or CylT028751-RA
   Note: Reaction included by getModelFromHomology

377. Phospholipid: diacylglycerol acyltransferase (14:0/20:5(5Z,8Z,11Z,14Z,17Z)/20:4(5Z,8Z,11Z,14Z))
   1,2-Diacyl-sn-glycerol(14:0/20:5(5Z,8Z,11Z,14Z,17Z)) + Phosphatidylethanolamine(14:0/20:4(5Z,8Z,11Z,14Z)) -> 1-Acyl-sn-glycero-3-phosphoethanolamine (n-C14:0) + Triacylglycerol (14:0/20:5(5Z,8Z,11Z,14Z,17Z)/20:4(5Z,8Z,11Z,14Z))  (cytosol)
   Genes: CylT024712-RA or CylT028751-RA
   Note: Reaction included by getModelFromHomology

378. Phospholipid: diacylglycerol acyltransferase (14:0/20:5(5Z,8Z,11Z,14Z,17Z)/20:4(5Z,8Z,11Z,14Z))
   1,2-Diacyl-sn-glycerol(14:0/20:5(5Z,8Z,11Z,14Z,17Z)) + Phosphatidylethanolamine(16:0/20:4(5Z,8Z,11Z,14Z)) -> 1-Acyl-sn-glycero-3-phosphoethanolamine (n-C16:0) + Triacylglycerol (14:0/20:5(5Z,8Z,11Z,14Z,17Z)/20:4(5Z,8Z,11Z,14Z))  (cytosol)
   Genes: CylT024712-RA or CylT028751-RA
   Note: Reaction included by getModelFromHomology

379. Phospholipid: diacylglycerol acyltransferase (14:0/20:5(5Z,8Z,11Z,14Z,17Z)/20:4(5Z,8Z,11Z,14Z))
   1,2-Diacyl-sn-glycerol(14:0/20:5(5Z,8Z,11Z,14Z,17Z)) + Phosphatidylethanolamine(16:1(9Z)/20:4(5Z,8Z,11Z,14Z)) -> 1-Acyl-sn-glycero-3-phosphoethanolamine (n-C16:1) + Triacylglycerol (14:0/20:5(5Z,8Z,11Z,14Z,17Z)/20:4(5Z,8Z,11Z,14Z))  (cytosol)
   Genes: CylT024712-RA or CylT028751-RA
   Note: Reaction included by getModelFromHomology

380. Phospholipid: diacylglycerol acyltransferase (14:0/20:5(5Z,8Z,11Z,14Z,17Z)/20:4(5Z,8Z,11Z,14Z))
   1,2-Diacyl-sn-glycerol(14:0/20:5(5Z,8Z,11Z,14Z,17Z)) + Phosphatidylethanolamine(18:0/20:4(5Z,8Z,11Z,14Z)) -> 1-Acyl-sn-glycero-3-phosphoethanolamine (n-C18:0) + Triacylglycerol (14:0/20:5(5Z,8Z,11Z,14Z,17Z)/20:4(5Z,8Z,11Z,14Z))  (cytosol)
   Genes: CylT024712-RA or CylT028751-RA
   Note: Reaction included by getModelFromHomology

381. Phospholipid: diacylglycerol acyltransferase (14:0/20:5(5Z,8Z,11Z,14Z,17Z)/20:4(5Z,8Z,11Z,14Z))
   1,2-Diacyl-sn-glycerol(14:0/20:5(5Z,8Z,11Z,14Z,17Z)) + Phosphatidylethanolamine(18:2(9Z,12Z)/20:4(5Z,8Z,11Z,14Z)) -> 1-18:2(9Z,12Z)-2-lysophosphatidylethanolamine + Triacylglycerol (14:0/20:5(5Z,8Z,11Z,14Z,17Z)/20:4(5Z,8Z,11Z,14Z))  (cytosol)
   Genes: CylT024712-RA or CylT028751-RA
   Note: Reaction included by getModelFromHomology

382. Phospholipid: diacylglycerol acyltransferase (14:0/20:5(5Z,8Z,11Z,14Z,17Z)/20:4(5Z,8Z,11Z,14Z))
   1,2-Diacyl-sn-glycerol(14:0/20:5(5Z,8Z,11Z,14Z,17Z)) + Phosphatidylethanolamine(18:1(9Z)/20:4(5Z,8Z,11Z,14Z)) -> 1-Acyl-sn-glycero-3-phosphoethanolamine (n-C18:1) + Triacylglycerol (14:0/20:5(5Z,8Z,11Z,14Z,17Z)/20:4(5Z,8Z,11Z,14Z))  (cytosol)
   Genes: CylT024712-RA or CylT028751-RA
   Note: Reaction included by getModelFromHomology

383. Phospholipid: diacylglycerol acyltransferase (14:0/20:5(5Z,8Z,11Z,14Z,17Z)/20:4(5Z,8Z,11Z,14Z))
   1,2-Diacyl-sn-glycerol(14:0/20:5(5Z,8Z,11Z,14Z,17Z)) + Phosphatidylethanolamine(20:5(5Z,8Z,11Z,14Z,17Z)/20:4(5Z,8Z,11Z,14Z)) -> 1-20:5(5Z,8Z,11Z,14Z,17Z)-2-lysophosphatidylethanolamine + Triacylglycerol (14:0/20:5(5Z,8Z,11Z,14Z,17Z)/20:4(5Z,8Z,11Z,14Z))  (cytosol)
   Genes: CylT024712-RA or CylT028751-RA
   Note: Reaction included by getModelFromHomology

384. Phospholipid: diacylglycerol acyltransferase (14:0/20:5(5Z,8Z,11Z,14Z,17Z)/20:4(5Z,8Z,11Z,14Z))
   1,2-Diacyl-sn-glycerol(14:0/20:5(5Z,8Z,11Z,14Z,17Z)) + Phosphatidylethanolamine(22:6(4Z,7Z,10Z,13Z,16Z,19Z)/20:4(5Z,8Z,11Z,14Z)) -> 1-22:6(4Z,7Z,10Z,13Z,16Z,19Z)-2-lysophosphatidylethanolamine + Triacylglycerol (14:0/20:5(5Z,8Z,11Z,14Z,17Z)/20:4(5Z,8Z,11Z,14Z))  (cytosol)
   Genes: CylT024712-RA or CylT028751-RA
   Note: Reaction included by getModelFromHomology

385. Phospholipid: diacylglycerol acyltransferase (14:0/20:5(5Z,8Z,11Z,14Z,17Z)/14:0)
   1,2-Diacyl-sn-glycerol(14:0/20:5(5Z,8Z,11Z,14Z,17Z)) + Phosphatidylcholine(14:0/14:0) -> 1-14:0-2-lysophosphatidylcholine + Triacylglycerol (14:0/20:5(5Z,8Z,11Z,14Z,17Z)/14:0)  (cytosol)
   Genes: CylT024712-RA or CylT028751-RA
   Note: Reaction included by getModelFromHomology

386. Phospholipid: diacylglycerol acyltransferase (14:0/20:5(5Z,8Z,11Z,14Z,17Z)/14:0)
   1,2-Diacyl-sn-glycerol(14:0/20:5(5Z,8Z,11Z,14Z,17Z)) + Phosphatidylcholine(16:0/14:0) -> 1-16:0-2-lysophosphatidylcholine + Triacylglycerol (14:0/20:5(5Z,8Z,11Z,14Z,17Z)/14:0)  (cytosol)
   Genes: CylT024712-RA or CylT028751-RA
   Note: Reaction included by getModelFromHomology

387. Phospholipid: diacylglycerol acyltransferase (14:0/20:5(5Z,8Z,11Z,14Z,17Z)/14:0)
   1,2-Diacyl-sn-glycerol(14:0/20:5(5Z,8Z,11Z,14Z,17Z)) + Phosphatidylcholine(16:1(9Z)/14:0) -> 1-16:1(9Z)-2-lysophosphatidylcholine + Triacylglycerol (14:0/20:5(5Z,8Z,11Z,14Z,17Z)/14:0)  (cytosol)
   Genes: CylT024712-RA or CylT028751-RA
   Note: Reaction included by getModelFromHomology

388. Phospholipid: diacylglycerol acyltransferase (14:0/20:5(5Z,8Z,11Z,14Z,17Z)/14:0)
   1,2-Diacyl-sn-glycerol(14:0/20:5(5Z,8Z,11Z,14Z,17Z)) + Phosphatidylcholine(18:0/14:0) -> 1-18:0-2-lysophosphatidylcholine + Triacylglycerol (14:0/20:5(5Z,8Z,11Z,14Z,17Z)/14:0)  (cytosol)
   Genes: CylT024712-RA or CylT028751-RA
   Note: Reaction included by getModelFromHomology

389. Phospholipid: diacylglycerol acyltransferase (14:0/20:5(5Z,8Z,11Z,14Z,17Z)/14:0)
   1,2-Diacyl-sn-glycerol(14:0/20:5(5Z,8Z,11Z,14Z,17Z)) + Phosphatidylcholine(18:1(9Z)/14:0) -> 1-18:1(9Z)-2-lysophosphatidylcholine + Triacylglycerol (14:0/20:5(5Z,8Z,11Z,14Z,17Z)/14:0)  (cytosol)
   Genes: CylT024712-RA or CylT028751-RA
   Note: Reaction included by getModelFromHomology

390. Phospholipid: diacylglycerol acyltransferase (14:0/20:5(5Z,8Z,11Z,14Z,17Z)/14:0)
   1,2-Diacyl-sn-glycerol(14:0/20:5(5Z,8Z,11Z,14Z,17Z)) + Phosphatidylcholine(20:5(5Z,8Z,11Z,14Z,17Z)/14:0) -> 1-20:5(5Z,8Z,11Z,14Z,17Z)-2-lysophosphatidylcholine + Triacylglycerol (14:0/20:5(5Z,8Z,11Z,14Z,17Z)/14:0)  (cytosol)
   Genes: CylT024712-RA or CylT028751-RA
   Note: Reaction included by getModelFromHomology

391. Phospholipid: diacylglycerol acyltransferase (14:0/20:5(5Z,8Z,11Z,14Z,17Z)/14:0)
   1,2-Diacyl-sn-glycerol(14:0/20:5(5Z,8Z,11Z,14Z,17Z)) + Phosphatidylcholine(22:6(4Z,7Z,10Z,13Z,16Z,19Z)/14:0) -> 1-22:6(4Z,7Z,10Z,13Z,16Z,19Z)-2-lysophosphatidylcholine + Triacylglycerol (14:0/20:5(5Z,8Z,11Z,14Z,17Z)/14:0)  (cytosol)
   Genes: CylT024712-RA or CylT028751-RA
   Note: Reaction included by getModelFromHomology

392. Phospholipid: diacylglycerol acyltransferase (14:0/20:5(5Z,8Z,11Z,14Z,17Z)/14:0)
   1,2-Diacyl-sn-glycerol(14:0/20:5(5Z,8Z,11Z,14Z,17Z)) + Phosphatidylcholine(18:2(9Z,12Z)/14:0) -> 1-18:2(9Z,12Z)-2-lysophosphatidylcholine + Triacylglycerol (14:0/20:5(5Z,8Z,11Z,14Z,17Z)/14:0)  (cytosol)
   Genes: CylT024712-RA or CylT028751-RA
   Note: Reaction included by getModelFromHomology

393. Phospholipid: diacylglycerol acyltransferase (14:0/20:5(5Z,8Z,11Z,14Z,17Z)/14:0)
   1,2-Diacyl-sn-glycerol(14:0/20:5(5Z,8Z,11Z,14Z,17Z)) + Phosphatidylethanolamine (ditetradecanoyl, n-C14:0) -> 1-Acyl-sn-glycero-3-phosphoethanolamine (n-C14:0) + Triacylglycerol (14:0/20:5(5Z,8Z,11Z,14Z,17Z)/14:0)  (cytosol)
   Genes: CylT024712-RA or CylT028751-RA
   Note: Reaction included by getModelFromHomology

394. Phospholipid: diacylglycerol acyltransferase (14:0/20:5(5Z,8Z,11Z,14Z,17Z)/14:0)
   1,2-Diacyl-sn-glycerol(14:0/20:5(5Z,8Z,11Z,14Z,17Z)) + Phosphatidylethanolamine(16:0/14:0) -> 1-Acyl-sn-glycero-3-phosphoethanolamine (n-C16:0) + Triacylglycerol (14:0/20:5(5Z,8Z,11Z,14Z,17Z)/14:0)  (cytosol)
   Genes: CylT024712-RA or CylT028751-RA
   Note: Reaction included by getModelFromHomology

395. Phospholipid: diacylglycerol acyltransferase (14:0/20:5(5Z,8Z,11Z,14Z,17Z)/14:0)
   1,2-Diacyl-sn-glycerol(14:0/20:5(5Z,8Z,11Z,14Z,17Z)) + Phosphatidylethanolamine(16:1(9Z)/14:0) -> 1-Acyl-sn-glycero-3-phosphoethanolamine (n-C16:1) + Triacylglycerol (14:0/20:5(5Z,8Z,11Z,14Z,17Z)/14:0)  (cytosol)
   Genes: CylT024712-RA or CylT028751-RA
   Note: Reaction included by getModelFromHomology

396. Phospholipid: diacylglycerol acyltransferase (14:0/20:5(5Z,8Z,11Z,14Z,17Z)/14:0)
   1,2-Diacyl-sn-glycerol(14:0/20:5(5Z,8Z,11Z,14Z,17Z)) + Phosphatidylethanolamine(18:0/14:0) -> 1-Acyl-sn-glycero-3-phosphoethanolamine (n-C18:0) + Triacylglycerol (14:0/20:5(5Z,8Z,11Z,14Z,17Z)/14:0)  (cytosol)
   Genes: CylT024712-RA or CylT028751-RA
   Note: Reaction included by getModelFromHomology

397. Phospholipid: diacylglycerol acyltransferase (14:0/20:5(5Z,8Z,11Z,14Z,17Z)/14:0)
   1,2-Diacyl-sn-glycerol(14:0/20:5(5Z,8Z,11Z,14Z,17Z)) + Phosphatidylethanolamine(18:1(9Z)/14:0) -> 1-Acyl-sn-glycero-3-phosphoethanolamine (n-C18:1) + Triacylglycerol (14:0/20:5(5Z,8Z,11Z,14Z,17Z)/14:0)  (cytosol)
   Genes: CylT024712-RA or CylT028751-RA
   Note: Reaction included by getModelFromHomology

398. Phospholipid: diacylglycerol acyltransferase (14:0/20:5(5Z,8Z,11Z,14Z,17Z)/14:0)
   1,2-Diacyl-sn-glycerol(14:0/20:5(5Z,8Z,11Z,14Z,17Z)) + Phosphatidylethanolamine(20:5(5Z,8Z,11Z,14Z,17Z)/14:0) -> 1-20:5(5Z,8Z,11Z,14Z,17Z)-2-lysophosphatidylethanolamine + Triacylglycerol (14:0/20:5(5Z,8Z,11Z,14Z,17Z)/14:0)  (cytosol)
   Genes: CylT024712-RA or CylT028751-RA
   Note: Reaction included by getModelFromHomology

399. Phospholipid: diacylglycerol acyltransferase (14:0/20:5(5Z,8Z,11Z,14Z,17Z)/14:0)
   1,2-Diacyl-sn-glycerol(14:0/20:5(5Z,8Z,11Z,14Z,17Z)) + Phosphatidylethanolamine(22:6(4Z,7Z,10Z,13Z,16Z,19Z)/14:0) -> 1-22:6(4Z,7Z,10Z,13Z,16Z,19Z)-2-lysophosphatidylethanolamine + Triacylglycerol (14:0/20:5(5Z,8Z,11Z,14Z,17Z)/14:0)  (cytosol)
   Genes: CylT024712-RA or CylT028751-RA
   Note: Reaction included by getModelFromHomology

400. Phospholipid: diacylglycerol acyltransferase (14:0/20:5(5Z,8Z,11Z,14Z,17Z)/14:0)
   1,2-Diacyl-sn-glycerol(14:0/20:5(5Z,8Z,11Z,14Z,17Z)) + Phosphatidylethanolamine(18:2(9Z,12Z)/14:0) -> 1-18:2(9Z,12Z)-2-lysophosphatidylethanolamine + Triacylglycerol (14:0/20:5(5Z,8Z,11Z,14Z,17Z)/14:0)  (cytosol)
   Genes: CylT024712-RA or CylT028751-RA
   Note: Reaction included by getModelFromHomology

401. Phospholipid: diacylglycerol acyltransferase (18:1(9Z)/16:0/16:1(9Z))
   1,2-Diacyl-sn-glycerol (1-(9Z)-octadecenoyl,2-hexadecanoyl, 18:1(9Z)/16:0) + Phosphatidylcholine(14:0/16:1(9Z)) -> 1-14:0-2-lysophosphatidylcholine + Triacylglycerol (18:1(9Z)/16:0/16:1(9Z))  (cytosol)
   Genes: CylT024712-RA or CylT028751-RA
   Note: Reaction included by getModelFromHomology

402. Phospholipid: diacylglycerol acyltransferase (18:1(9Z)/16:0/16:1(9Z))
   1,2-Diacyl-sn-glycerol (1-(9Z)-octadecenoyl,2-hexadecanoyl, 18:1(9Z)/16:0) + Phosphatidylcholine(16:0/16:1(9Z)) -> 1-16:0-2-lysophosphatidylcholine + Triacylglycerol (18:1(9Z)/16:0/16:1(9Z))  (cytosol)
   Genes: CylT024712-RA or CylT028751-RA
   Note: Reaction included by getModelFromHomology

403. Phospholipid: diacylglycerol acyltransferase (18:1(9Z)/16:0/16:1(9Z))
   1,2-Diacyl-sn-glycerol (1-(9Z)-octadecenoyl,2-hexadecanoyl, 18:1(9Z)/16:0) + Phosphatidylcholine(16:1(9Z)/16:1(9Z)) -> 1-16:1(9Z)-2-lysophosphatidylcholine + Triacylglycerol (18:1(9Z)/16:0/16:1(9Z))  (cytosol)
   Genes: CylT024712-RA or CylT028751-RA
   Note: Reaction included by getModelFromHomology

404. Phospholipid: diacylglycerol acyltransferase (18:1(9Z)/16:0/16:1(9Z))
   1,2-Diacyl-sn-glycerol (1-(9Z)-octadecenoyl,2-hexadecanoyl, 18:1(9Z)/16:0) + Phosphatidylcholine(18:0/16:1(9Z)) -> 1-18:0-2-lysophosphatidylcholine + Triacylglycerol (18:1(9Z)/16:0/16:1(9Z))  (cytosol)
   Genes: CylT024712-RA or CylT028751-RA
   Note: Reaction included by getModelFromHomology

405. Phospholipid: diacylglycerol acyltransferase (18:1(9Z)/16:0/16:1(9Z))
   1,2-Diacyl-sn-glycerol (1-(9Z)-octadecenoyl,2-hexadecanoyl, 18:1(9Z)/16:0) + Phosphatidylcholine(18:1(9Z)/16:1(9Z)) -> 1-18:1(9Z)-2-lysophosphatidylcholine + Triacylglycerol (18:1(9Z)/16:0/16:1(9Z))  (cytosol)
   Genes: CylT024712-RA or CylT028751-RA
   Note: Reaction included by getModelFromHomology

406. Phospholipid: diacylglycerol acyltransferase (18:1(9Z)/16:0/16:1(9Z))
   1,2-Diacyl-sn-glycerol (1-(9Z)-octadecenoyl,2-hexadecanoyl, 18:1(9Z)/16:0) + Phosphatidylcholine(20:5(5Z,8Z,11Z,14Z,17Z)/16:1(9Z)) -> 1-20:5(5Z,8Z,11Z,14Z,17Z)-2-lysophosphatidylcholine + Triacylglycerol (18:1(9Z)/16:0/16:1(9Z))  (cytosol)
   Genes: CylT024712-RA or CylT028751-RA
   Note: Reaction included by getModelFromHomology

407. Phospholipid: diacylglycerol acyltransferase (18:1(9Z)/16:0/16:1(9Z))
   1,2-Diacyl-sn-glycerol (1-(9Z)-octadecenoyl,2-hexadecanoyl, 18:1(9Z)/16:0) + Phosphatidylcholine(22:6(4Z,7Z,10Z,13Z,16Z,19Z)/16:1(9Z)) -> 1-22:6(4Z,7Z,10Z,13Z,16Z,19Z)-2-lysophosphatidylcholine + Triacylglycerol (18:1(9Z)/16:0/16:1(9Z))  (cytosol)
   Genes: CylT024712-RA or CylT028751-RA
   Note: Reaction included by getModelFromHomology

408. Phospholipid: diacylglycerol acyltransferase (18:1(9Z)/16:0/16:1(9Z))
   1,2-Diacyl-sn-glycerol (1-(9Z)-octadecenoyl,2-hexadecanoyl, 18:1(9Z)/16:0) + Phosphatidylcholine(18:2(9Z,12Z)/16:1(9Z)) -> 1-18:2(9Z,12Z)-2-lysophosphatidylcholine + Triacylglycerol (18:1(9Z)/16:0/16:1(9Z))  (cytosol)
   Genes: CylT024712-RA or CylT028751-RA
   Note: Reaction included by getModelFromHomology

409. Phospholipid: diacylglycerol acyltransferase (18:1(9Z)/16:0/16:1(9Z))
   1,2-Diacyl-sn-glycerol (1-(9Z)-octadecenoyl,2-hexadecanoyl, 18:1(9Z)/16:0) + Phosphatidylethanolamine(14:0/16:1(9Z)) -> 1-Acyl-sn-glycero-3-phosphoethanolamine (n-C14:0) + Triacylglycerol (18:1(9Z)/16:0/16:1(9Z))  (cytosol)
   Genes: CylT024712-RA or CylT028751-RA
   Note: Reaction included by getModelFromHomology

410. Phospholipid: diacylglycerol acyltransferase (18:1(9Z)/16:0/16:1(9Z))
   1,2-Diacyl-sn-glycerol (1-(9Z)-octadecenoyl,2-hexadecanoyl, 18:1(9Z)/16:0) + Phosphatidylethanolamine(16:0/16:1(9Z)) -> 1-Acyl-sn-glycero-3-phosphoethanolamine (n-C16:0) + Triacylglycerol (18:1(9Z)/16:0/16:1(9Z))  (cytosol)
   Genes: CylT024712-RA or CylT028751-RA
   Note: Reaction included by getModelFromHomology

411. Phospholipid: diacylglycerol acyltransferase (18:1(9Z)/16:0/16:1(9Z))
   1,2-Diacyl-sn-glycerol (1-(9Z)-octadecenoyl,2-hexadecanoyl, 18:1(9Z)/16:0) + Phosphatidylethanolamine (dihexadec-9enoyl, n-C16:1) -> 1-Acyl-sn-glycero-3-phosphoethanolamine (n-C16:1) + Triacylglycerol (18:1(9Z)/16:0/16:1(9Z))  (cytosol)
   Genes: CylT024712-RA or CylT028751-RA
   Note: Reaction included by getModelFromHomology

412. Phospholipid: diacylglycerol acyltransferase (18:1(9Z)/16:0/16:1(9Z))
   1,2-Diacyl-sn-glycerol (1-(9Z)-octadecenoyl,2-hexadecanoyl, 18:1(9Z)/16:0) + Phosphatidylethanolamine(18:0/16:1(9Z)) -> 1-Acyl-sn-glycero-3-phosphoethanolamine (n-C18:0) + Triacylglycerol (18:1(9Z)/16:0/16:1(9Z))  (cytosol)
   Genes: CylT024712-RA or CylT028751-RA
   Note: Reaction included by getModelFromHomology

413. Phospholipid: diacylglycerol acyltransferase (18:1(9Z)/16:0/16:1(9Z))
   1,2-Diacyl-sn-glycerol (1-(9Z)-octadecenoyl,2-hexadecanoyl, 18:1(9Z)/16:0) + Phosphatidylethanolamine(18:1(9Z)/16:1(9Z)) -> 1-Acyl-sn-glycero-3-phosphoethanolamine (n-C18:1) + Triacylglycerol (18:1(9Z)/16:0/16:1(9Z))  (cytosol)
   Genes: CylT024712-RA or CylT028751-RA
   Note: Reaction included by getModelFromHomology

414. Phospholipid: diacylglycerol acyltransferase (18:1(9Z)/16:0/16:1(9Z))
   1,2-Diacyl-sn-glycerol (1-(9Z)-octadecenoyl,2-hexadecanoyl, 18:1(9Z)/16:0) + Phosphatidylethanolamine(20:5(5Z,8Z,11Z,14Z,17Z)/16:1(9Z)) -> 1-20:5(5Z,8Z,11Z,14Z,17Z)-2-lysophosphatidylethanolamine + Triacylglycerol (18:1(9Z)/16:0/16:1(9Z))  (cytosol)
   Genes: CylT024712-RA or CylT028751-RA
   Note: Reaction included by getModelFromHomology

415. Phospholipid: diacylglycerol acyltransferase (18:1(9Z)/16:0/16:1(9Z))
   1,2-Diacyl-sn-glycerol (1-(9Z)-octadecenoyl,2-hexadecanoyl, 18:1(9Z)/16:0) + Phosphatidylethanolamine(22:6(4Z,7Z,10Z,13Z,16Z,19Z)/16:1(9Z)) -> 1-22:6(4Z,7Z,10Z,13Z,16Z,19Z)-2-lysophosphatidylethanolamine + Triacylglycerol (18:1(9Z)/16:0/16:1(9Z))  (cytosol)
   Genes: CylT024712-RA or CylT028751-RA
   Note: Reaction included by getModelFromHomology

416. Phospholipid: diacylglycerol acyltransferase (18:1(9Z)/16:0/16:1(9Z))
   1,2-Diacyl-sn-glycerol (1-(9Z)-octadecenoyl,2-hexadecanoyl, 18:1(9Z)/16:0) + Phosphatidylethanolamine(18:2(9Z,12Z)/16:1(9Z)) -> 1-18:2(9Z,12Z)-2-lysophosphatidylethanolamine + Triacylglycerol (18:1(9Z)/16:0/16:1(9Z))  (cytosol)
   Genes: CylT024712-RA or CylT028751-RA
   Note: Reaction included by getModelFromHomology

417. Phospholipid: diacylglycerol acyltransferase (16:1(9Z)/20:4(5Z,8Z,11Z,14Z)/16:0)
   1,2-Diacyl-sn-glycerol(16:1(9Z)/20:4(5Z,8Z,11Z,14Z)) + Phosphatidylcholine(14:0/16:0) -> 1-14:0-2-lysophosphatidylcholine + Triacylglycerol (16:1(9Z)/20:4(5Z,8Z,11Z,14Z)/16:0)  (cytosol)
   Genes: CylT024712-RA or CylT028751-RA
   Note: Reaction included by getModelFromHomology

418. Phospholipid: diacylglycerol acyltransferase (16:1(9Z)/20:4(5Z,8Z,11Z,14Z)/16:0)
   1,2-Diacyl-sn-glycerol(16:1(9Z)/20:4(5Z,8Z,11Z,14Z)) + Phosphatidylcholine(16:0/16:0) -> 1-16:0-2-lysophosphatidylcholine + Triacylglycerol (16:1(9Z)/20:4(5Z,8Z,11Z,14Z)/16:0)  (cytosol)
   Genes: CylT024712-RA or CylT028751-RA
   Note: Reaction included by getModelFromHomology

419. Phospholipid: diacylglycerol acyltransferase (16:1(9Z)/20:4(5Z,8Z,11Z,14Z)/16:0)
   1,2-Diacyl-sn-glycerol(16:1(9Z)/20:4(5Z,8Z,11Z,14Z)) + Phosphatidylcholine(16:1(9Z)/16:0) -> 1-16:1(9Z)-2-lysophosphatidylcholine + Triacylglycerol (16:1(9Z)/20:4(5Z,8Z,11Z,14Z)/16:0)  (cytosol)
   Genes: CylT024712-RA or CylT028751-RA
   Note: Reaction included by getModelFromHomology

420. Phospholipid: diacylglycerol acyltransferase (16:1(9Z)/20:4(5Z,8Z,11Z,14Z)/16:0)
   1,2-Diacyl-sn-glycerol(16:1(9Z)/20:4(5Z,8Z,11Z,14Z)) + Phosphatidylcholine(18:0/16:0) -> 1-18:0-2-lysophosphatidylcholine + Triacylglycerol (16:1(9Z)/20:4(5Z,8Z,11Z,14Z)/16:0)  (cytosol)
   Genes: CylT024712-RA or CylT028751-RA
   Note: Reaction included by getModelFromHomology

421. Phospholipid: diacylglycerol acyltransferase (16:1(9Z)/20:4(5Z,8Z,11Z,14Z)/16:0)
   1,2-Diacyl-sn-glycerol(16:1(9Z)/20:4(5Z,8Z,11Z,14Z)) + Phosphatidylcholine(18:1(9Z)/16:0) -> 1-18:1(9Z)-2-lysophosphatidylcholine + Triacylglycerol (16:1(9Z)/20:4(5Z,8Z,11Z,14Z)/16:0)  (cytosol)
   Genes: CylT024712-RA or CylT028751-RA
   Note: Reaction included by getModelFromHomology

422. Phospholipid: diacylglycerol acyltransferase (16:1(9Z)/20:4(5Z,8Z,11Z,14Z)/16:0)
   1,2-Diacyl-sn-glycerol(16:1(9Z)/20:4(5Z,8Z,11Z,14Z)) + Phosphatidylcholine(20:5(5Z,8Z,11Z,14Z,17Z)/16:0) -> 1-20:5(5Z,8Z,11Z,14Z,17Z)-2-lysophosphatidylcholine + Triacylglycerol (16:1(9Z)/20:4(5Z,8Z,11Z,14Z)/16:0)  (cytosol)
   Genes: CylT024712-RA or CylT028751-RA
   Note: Reaction included by getModelFromHomology

423. Phospholipid: diacylglycerol acyltransferase (16:1(9Z)/20:4(5Z,8Z,11Z,14Z)/16:0)
   1,2-Diacyl-sn-glycerol(16:1(9Z)/20:4(5Z,8Z,11Z,14Z)) + Phosphatidylcholine(22:6(4Z,7Z,10Z,13Z,16Z,19Z)/16:0) -> 1-22:6(4Z,7Z,10Z,13Z,16Z,19Z)-2-lysophosphatidylcholine + Triacylglycerol (16:1(9Z)/20:4(5Z,8Z,11Z,14Z)/16:0)  (cytosol)
   Genes: CylT024712-RA or CylT028751-RA
   Note: Reaction included by getModelFromHomology

424. Phospholipid: diacylglycerol acyltransferase (16:1(9Z)/20:4(5Z,8Z,11Z,14Z)/16:0)
   1,2-Diacyl-sn-glycerol(16:1(9Z)/20:4(5Z,8Z,11Z,14Z)) + Phosphatidylcholine(18:2(9Z,12Z)/16:0) -> 1-18:2(9Z,12Z)-2-lysophosphatidylcholine + Triacylglycerol (16:1(9Z)/20:4(5Z,8Z,11Z,14Z)/16:0)  (cytosol)
   Genes: CylT024712-RA or CylT028751-RA
   Note: Reaction included by getModelFromHomology

425. Phospholipid: diacylglycerol acyltransferase (16:1(9Z)/20:4(5Z,8Z,11Z,14Z)/16:0)
   1,2-Diacyl-sn-glycerol(16:1(9Z)/20:4(5Z,8Z,11Z,14Z)) + Phosphatidylethanolamine(14:0/16:0) -> 1-Acyl-sn-glycero-3-phosphoethanolamine (n-C14:0) + Triacylglycerol (16:1(9Z)/20:4(5Z,8Z,11Z,14Z)/16:0)  (cytosol)
   Genes: CylT024712-RA or CylT028751-RA
   Note: Reaction included by getModelFromHomology

426. Phospholipid: diacylglycerol acyltransferase (16:1(9Z)/20:4(5Z,8Z,11Z,14Z)/16:0)
   1,2-Diacyl-sn-glycerol(16:1(9Z)/20:4(5Z,8Z,11Z,14Z)) + Phosphatidylethanolamine (dihexadecanoyl, n-C16:0) -> 1-Acyl-sn-glycero-3-phosphoethanolamine (n-C16:0) + Triacylglycerol (16:1(9Z)/20:4(5Z,8Z,11Z,14Z)/16:0)  (cytosol)
   Genes: CylT024712-RA or CylT028751-RA
   Note: Reaction included by getModelFromHomology

427. Phospholipid: diacylglycerol acyltransferase (16:1(9Z)/20:4(5Z,8Z,11Z,14Z)/16:0)
   1,2-Diacyl-sn-glycerol(16:1(9Z)/20:4(5Z,8Z,11Z,14Z)) + Phosphatidylethanolamine(16:1(9Z)/16:0) -> 1-Acyl-sn-glycero-3-phosphoethanolamine (n-C16:1) + Triacylglycerol (16:1(9Z)/20:4(5Z,8Z,11Z,14Z)/16:0)  (cytosol)
   Genes: CylT024712-RA or CylT028751-RA
   Note: Reaction included by getModelFromHomology

428. Phospholipid: diacylglycerol acyltransferase (16:1(9Z)/20:4(5Z,8Z,11Z,14Z)/16:0)
   1,2-Diacyl-sn-glycerol(16:1(9Z)/20:4(5Z,8Z,11Z,14Z)) + Phosphatidylethanolamine(18:0/16:0) -> 1-Acyl-sn-glycero-3-phosphoethanolamine (n-C18:0) + Triacylglycerol (16:1(9Z)/20:4(5Z,8Z,11Z,14Z)/16:0)  (cytosol)
   Genes: CylT024712-RA or CylT028751-RA
   Note: Reaction included by getModelFromHomology

429. Phospholipid: diacylglycerol acyltransferase (16:1(9Z)/20:4(5Z,8Z,11Z,14Z)/16:0)
   1,2-Diacyl-sn-glycerol(16:1(9Z)/20:4(5Z,8Z,11Z,14Z)) + Phosphatidylethanolamine(18:1(9Z)/16:0) -> 1-Acyl-sn-glycero-3-phosphoethanolamine (n-C18:1) + Triacylglycerol (16:1(9Z)/20:4(5Z,8Z,11Z,14Z)/16:0)  (cytosol)
   Genes: CylT024712-RA or CylT028751-RA
   Note: Reaction included by getModelFromHomology

430. Phospholipid: diacylglycerol acyltransferase (16:1(9Z)/20:4(5Z,8Z,11Z,14Z)/16:0)
   1,2-Diacyl-sn-glycerol(16:1(9Z)/20:4(5Z,8Z,11Z,14Z)) + Phosphatidylethanolamine(20:5(5Z,8Z,11Z,14Z,17Z)/16:0) -> 1-20:5(5Z,8Z,11Z,14Z,17Z)-2-lysophosphatidylethanolamine + Triacylglycerol (16:1(9Z)/20:4(5Z,8Z,11Z,14Z)/16:0)  (cytosol)
   Genes: CylT024712-RA or CylT028751-RA
   Note: Reaction included by getModelFromHomology

431. Phospholipid: diacylglycerol acyltransferase (16:1(9Z)/20:4(5Z,8Z,11Z,14Z)/16:0)
   1,2-Diacyl-sn-glycerol(16:1(9Z)/20:4(5Z,8Z,11Z,14Z)) + Phosphatidylethanolamine(22:6(4Z,7Z,10Z,13Z,16Z,19Z)/16:0) -> 1-22:6(4Z,7Z,10Z,13Z,16Z,19Z)-2-lysophosphatidylethanolamine + Triacylglycerol (16:1(9Z)/20:4(5Z,8Z,11Z,14Z)/16:0)  (cytosol)
   Genes: CylT024712-RA or CylT028751-RA
   Note: Reaction included by getModelFromHomology

432. Phospholipid: diacylglycerol acyltransferase (16:1(9Z)/20:4(5Z,8Z,11Z,14Z)/16:0)
   1,2-Diacyl-sn-glycerol(16:1(9Z)/20:4(5Z,8Z,11Z,14Z)) + Phosphatidylethanolamine(18:2(9Z,12Z)/16:0) -> 1-18:2(9Z,12Z)-2-lysophosphatidylethanolamine + Triacylglycerol (16:1(9Z)/20:4(5Z,8Z,11Z,14Z)/16:0)  (cytosol)
   Genes: CylT024712-RA or CylT028751-RA
   Note: Reaction included by getModelFromHomology

433. Phospholipid: diacylglycerol acyltransferase (16:1(9Z)/14:0/16:0)
   1,2-Diacyl-sn-glycerol(16:1(9Z)/14:0) + Phosphatidylcholine(14:0/16:0) -> 1-14:0-2-lysophosphatidylcholine + Triacylglycerol (16:1(9Z)/14:0/16:0)  (cytosol)
   Genes: CylT024712-RA or CylT028751-RA
   Note: Reaction included by getModelFromHomology

434. Phospholipid: diacylglycerol acyltransferase (16:1(9Z)/14:0/16:0)
   1,2-Diacyl-sn-glycerol(16:1(9Z)/14:0) + Phosphatidylcholine(16:0/16:0) -> 1-16:0-2-lysophosphatidylcholine + Triacylglycerol (16:1(9Z)/14:0/16:0)  (cytosol)
   Genes: CylT024712-RA or CylT028751-RA
   Note: Reaction included by getModelFromHomology

435. Phospholipid: diacylglycerol acyltransferase (16:1(9Z)/14:0/16:0)
   1,2-Diacyl-sn-glycerol(16:1(9Z)/14:0) + Phosphatidylcholine(16:1(9Z)/16:0) -> 1-16:1(9Z)-2-lysophosphatidylcholine + Triacylglycerol (16:1(9Z)/14:0/16:0)  (cytosol)
   Genes: CylT024712-RA or CylT028751-RA
   Note: Reaction included by getModelFromHomology

436. Phospholipid: diacylglycerol acyltransferase (16:1(9Z)/14:0/16:0)
   1,2-Diacyl-sn-glycerol(16:1(9Z)/14:0) + Phosphatidylcholine(18:0/16:0) -> 1-18:0-2-lysophosphatidylcholine + Triacylglycerol (16:1(9Z)/14:0/16:0)  (cytosol)
   Genes: CylT024712-RA or CylT028751-RA
   Note: Reaction included by getModelFromHomology

437. Phospholipid: diacylglycerol acyltransferase (16:1(9Z)/14:0/16:0)
   1,2-Diacyl-sn-glycerol(16:1(9Z)/14:0) + Phosphatidylcholine(18:1(9Z)/16:0) -> 1-18:1(9Z)-2-lysophosphatidylcholine + Triacylglycerol (16:1(9Z)/14:0/16:0)  (cytosol)
   Genes: CylT024712-RA or CylT028751-RA
   Note: Reaction included by getModelFromHomology

438. Phospholipid: diacylglycerol acyltransferase (16:1(9Z)/14:0/16:0)
   1,2-Diacyl-sn-glycerol(16:1(9Z)/14:0) + Phosphatidylcholine(20:5(5Z,8Z,11Z,14Z,17Z)/16:0) -> 1-20:5(5Z,8Z,11Z,14Z,17Z)-2-lysophosphatidylcholine + Triacylglycerol (16:1(9Z)/14:0/16:0)  (cytosol)
   Genes: CylT024712-RA or CylT028751-RA
   Note: Reaction included by getModelFromHomology

439. Phospholipid: diacylglycerol acyltransferase (16:1(9Z)/14:0/16:0)
   1,2-Diacyl-sn-glycerol(16:1(9Z)/14:0) + Phosphatidylcholine(22:6(4Z,7Z,10Z,13Z,16Z,19Z)/16:0) -> 1-22:6(4Z,7Z,10Z,13Z,16Z,19Z)-2-lysophosphatidylcholine + Triacylglycerol (16:1(9Z)/14:0/16:0)  (cytosol)
   Genes: CylT024712-RA or CylT028751-RA
   Note: Reaction included by getModelFromHomology

440. Phospholipid: diacylglycerol acyltransferase (16:1(9Z)/14:0/16:0)
   1,2-Diacyl-sn-glycerol(16:1(9Z)/14:0) + Phosphatidylcholine(18:2(9Z,12Z)/16:0) -> 1-18:2(9Z,12Z)-2-lysophosphatidylcholine + Triacylglycerol (16:1(9Z)/14:0/16:0)  (cytosol)
   Genes: CylT024712-RA or CylT028751-RA
   Note: Reaction included by getModelFromHomology

441. Phospholipid: diacylglycerol acyltransferase (16:1(9Z)/14:0/16:0)
   1,2-Diacyl-sn-glycerol(16:1(9Z)/14:0) + Phosphatidylethanolamine(14:0/16:0) -> 1-Acyl-sn-glycero-3-phosphoethanolamine (n-C14:0) + Triacylglycerol (16:1(9Z)/14:0/16:0)  (cytosol)
   Genes: CylT024712-RA or CylT028751-RA
   Note: Reaction included by getModelFromHomology

442. Phospholipid: diacylglycerol acyltransferase (16:1(9Z)/14:0/16:0)
   1,2-Diacyl-sn-glycerol(16:1(9Z)/14:0) + Phosphatidylethanolamine (dihexadecanoyl, n-C16:0) -> 1-Acyl-sn-glycero-3-phosphoethanolamine (n-C16:0) + Triacylglycerol (16:1(9Z)/14:0/16:0)  (cytosol)
   Genes: CylT024712-RA or CylT028751-RA
   Note: Reaction included by getModelFromHomology

443. Phospholipid: diacylglycerol acyltransferase (16:1(9Z)/14:0/16:0)
   1,2-Diacyl-sn-glycerol(16:1(9Z)/14:0) + Phosphatidylethanolamine(16:1(9Z)/16:0) -> 1-Acyl-sn-glycero-3-phosphoethanolamine (n-C16:1) + Triacylglycerol (16:1(9Z)/14:0/16:0)  (cytosol)
   Genes: CylT024712-RA or CylT028751-RA
   Note: Reaction included by getModelFromHomology

444. Phospholipid: diacylglycerol acyltransferase (16:1(9Z)/14:0/16:0)
   1,2-Diacyl-sn-glycerol(16:1(9Z)/14:0) + Phosphatidylethanolamine(18:0/16:0) -> 1-Acyl-sn-glycero-3-phosphoethanolamine (n-C18:0) + Triacylglycerol (16:1(9Z)/14:0/16:0)  (cytosol)
   Genes: CylT024712-RA or CylT028751-RA
   Note: Reaction included by getModelFromHomology

445. Phospholipid: diacylglycerol acyltransferase (16:1(9Z)/14:0/16:0)
   1,2-Diacyl-sn-glycerol(16:1(9Z)/14:0) + Phosphatidylethanolamine(18:1(9Z)/16:0) -> 1-Acyl-sn-glycero-3-phosphoethanolamine (n-C18:1) + Triacylglycerol (16:1(9Z)/14:0/16:0)  (cytosol)
   Genes: CylT024712-RA or CylT028751-RA
   Note: Reaction included by getModelFromHomology

446. Phospholipid: diacylglycerol acyltransferase (16:1(9Z)/14:0/16:0)
   1,2-Diacyl-sn-glycerol(16:1(9Z)/14:0) + Phosphatidylethanolamine(20:5(5Z,8Z,11Z,14Z,17Z)/16:0) -> 1-20:5(5Z,8Z,11Z,14Z,17Z)-2-lysophosphatidylethanolamine + Triacylglycerol (16:1(9Z)/14:0/16:0)  (cytosol)
   Genes: CylT024712-RA or CylT028751-RA
   Note: Reaction included by getModelFromHomology

447. Phospholipid: diacylglycerol acyltransferase (16:1(9Z)/14:0/16:0)
   1,2-Diacyl-sn-glycerol(16:1(9Z)/14:0) + Phosphatidylethanolamine(22:6(4Z,7Z,10Z,13Z,16Z,19Z)/16:0) -> 1-22:6(4Z,7Z,10Z,13Z,16Z,19Z)-2-lysophosphatidylethanolamine + Triacylglycerol (16:1(9Z)/14:0/16:0)  (cytosol)
   Genes: CylT024712-RA or CylT028751-RA
   Note: Reaction included by getModelFromHomology

Subsystem: Triacylglycerol biosynthesis